Histidine metabolism in Sharpea azabuensis
Subsystem of 322505.0 (lanl/friendlyNets), a genome-scale metabolic model of Sharpea azabuensis. It holds 11 reactions and 12 genes.
The model file names no subsystems; reactions are grouped by the subsystem or pathway that their identifiers have in BiGG, VMH, KEGG or MetaCyc, so a group may be only a fragment of its pathway.

reaction | equation | compartment | EC | gene rule | PMID
5-Amino-2-oxopentanoate:2-oxoglutarate aminotransferase | L-histidinol-phosphate + 2-Oxoglutarate <=> imidazole acetol-phosphate + L-Glutamate | cytosol | 2.6.1.9 | SFD66204.1 | -
1-(5-phospho-D-ribosyl)-ATP:diphosphate phospho-alpha-D-ribosyl-transferase | ATP + PRPP => Phosphoribosyl-ATP + PPi + H+ | cytosol | 2.4.2.17 | SFD84106.1 or SFD84089.1 | -
Phosphoribosyl-ATP pyrophosphohydrolase | H2O + Phosphoribosyl-ATP => PPi + 2 H+ + Phosphoribosyl-AMP | cytosol | 3.6.1.31 | SFD84252.1 | -
1-(5-phospho-D-ribosyl)-AMP 1,6-hydrolase | Phosphoribosyl-AMP + H2O <=> phosphoribosylformiminoaicar-phosphate | cytosol | 3.5.4.19 | SFD84252.1 | -
N-(5'-Phospho-D-ribosylformimino)-5-amino-1- (5''-phospho-D-ribosyl)-4-imidazolecarboxamide ketol-isomerase | H+ + phosphoribosylformiminoaicar-phosphate <=> phosphoribulosylformimino-AICAR-phosphate | cytosol | 5.3.1.16 | SFD84199.1 | -
Imidazole-glycerol-3-phosphate synthase | L-Glutamine + phosphoribulosylformimino-AICAR-phosphate => D-erythro-imidazol-glycerol-phosphate + L-Glutamate + 2 H+ + AICAR | cytosol | 2.4.2.-, 4.1.3.-, 4.3.2.10 | SFD84228.1 or SFD84175.1 | -
D-erythro-1-(Imidazol-4-yl)glycerol 3-phosphate hydro-lyase | D-erythro-imidazol-glycerol-phosphate => H2O + imidazole acetol-phosphate | cytosol | 4.2.1.19 | SFD84152.1 | -
L-Histidinol-phosphate phosphohydrolase | H2O + L-histidinol-phosphate => L-Histidinol + Phosphate | cytosol | 3.1.3.15 | SFD92055.1 or SFD84272.1 | -
L-Histidinol:NAD+ oxidoreductase | NAD + L-Histidinol <=> L-Histidinal + NADH + H+ | cytosol | 1.1.1.23 | SFD84133.1 | -
L-Histidinal:NAD+ oxidoreductase | H2O + NAD + L-Histidinal => L-Histidine + NADH + 2 H+ | cytosol | 1.1.1.23 | SFD84133.1 | -
Imidazole acetaldehyde:NAD+ oxidoreductase | Imidazole acetaldehyde + H2O + NAD => 4-Imidazoleacetate + NADH + 2 H+ | cytosol | 1.2.1.3 | SFD63413.1 | -